Path2Models BMID000000141582: Peptidoglycan biosynthesis
Organism: Polaromonas naphthalenivorans (strain CJ2)
15 reactions and 20 genes.
The model assigns no subsystems; reactions are grouped by the KEGG pathway of their KEGG reaction, so a group may be only a fragment of its pathway. Arrows are two-way because the pipeline did not curate directions.

reaction | equation | compartment | EC | gene rule | PMID
UDP-N-acetylmuramoyl-L-alanyl-D-glutamyl-meso-2,6-diaminoheptanedioate:D-alanyl-D-alanine ligase(ADP-forming) | H(+) + UDP-N-acetylmuramoyl-L-alanyl-D-glutamyl-6-carboxy-L-lysyl-D-alanyl-D-alanine + ADP + phosphate <=> UDP-N-acetylmuramoyl-L-alanyl-D-gamma-glutamyl-meso-2,6-diaminoheptanedioate(4-) + ATP + D-alanyl-D-alanine | intracellular | 6.3.2.10, 6.3.2.15 | Pnap_3421 or MetaCyc_GJ8X_3470_MONOMER | -
D-alanine:D-alanine ligase (ADP-forming) | H(+) + D-alanyl-D-alanine + ADP + phosphate <=> 2 D-alanine zwitterion + ATP | intracellular | 6.3.2.4 | Pnap_3415 or MetaCyc_GJ8X_3464_MONOMER | -
UDP-N-acetylmuramoyl-L-alanyl-D-glutamyl-L-lysine:alanyl-D-alanine ligase (ADP-forming) | H(+) + ADP + UDP-N-acetyl-alpha-D-muramoyl-L-alanyl-gamma-D-glutamyl-L-lysyl-D-alanyl-D-alanine + phosphate <=> ATP + D-alanyl-D-alanine + UDP-N-acetylmuramoyl-L-alanyl-D-gamma-glutamyl-L-lysine(3-) | intracellular | 6.3.2.10 | Pnap_3421 | -
UDP-N-acetylmuramoyl-L-alanyl-D-glutamate:(L)-meso-2,6-diaminoheptanedioate gamma-ligase (ADP-forming) | H(+) + UDP-N-acetylmuramoyl-L-alanyl-D-gamma-glutamyl-meso-2,6-diaminoheptanedioate(4-) + ADP + phosphate <=> ATP + meso-2,6-diaminopimelic acid dizwitterion + UDP-N-acetylmuramoyl-L-alanyl-D-glutamate(4-) | intracellular | 6.3.2.13 | Pnap_3422 or MetaCyc_GJ8X_3471_MONOMER | -
UDP-N-acetylmuramoyl-L-alanine:D-glutamate ligase(ADP-forming) | H(+) + ADP + phosphate + UDP-N-acetylmuramoyl-L-alanyl-D-glutamate(4-) <=> UDP-N-acetylmuramoyl-L-alaninate(3-) + ATP + D-glutamate | intracellular | 6.3.2.9 | Pnap_3419 or MetaCyc_GJ8X_3468_MONOMER | -
UDP-N-acetylmuramate:L-alanine ligase (ADP-forming) | H(+) + UDP-N-acetylmuramoyl-L-alaninate(3-) + ADP + phosphate <=> ATP + L-alanine zwitterion + UDP-N-acetyl-alpha-D-muramate | intracellular | 6.3.2.8 | Pnap_3416 or MetaCyc_GJ8X_3465_MONOMER | -
UDP-N-acetylmuramate:NADP+ oxidoreductase | H(+) + NADH(2-) + UDP-N-acetyl-3-O-(1-carboxylatovinyl)-alpha-D-glucosamine <=> UDP-N-acetyl-alpha-D-muramate + NAD(+) | intracellular | 1.1.1.158 | Pnap_1081 | -
UDP-N-acetylmuramate:NADP+ oxidoreductase | H(+) + UDP-N-acetyl-3-O-(1-carboxylatovinyl)-alpha-D-glucosamine + NADPH <=> NADP(+) + UDP-N-acetyl-alpha-D-muramate | intracellular | 1.1.1.158 | Pnap_1081 or MetaCyc_GJ8X_1095_MONOMER | -
undecaprenyl-diphosphate phosphohydrolase | H2O + Undecaprenyl diphosphate <=> H(+) + ditrans,octacis-undecaprenyl phosphate + phosphate | intracellular | 3.6.1.27 | Pnap_1356 | -
UDPMurAc(oyl-L-Ala-D-gamma-Glu-L-Lys-D-Ala-D-Ala):undecaprenyl-phosphate phospho-N-acetylmuramoyl-pentapeptide-transferase | undecaprenyldiphosphonato-N-acetylmuramoyl-L-alanyl-D-gamma-glutamyl-L-lysyl-D-alanyl-D-alanine + UMP(2-) <=> UDP-N-acetyl-alpha-D-muramoyl-L-alanyl-gamma-D-glutamyl-L-lysyl-D-alanyl-D-alanine + ditrans,octacis-undecaprenyl phosphate | intracellular | 2.7.8.13 | Pnap_3420 | -
UDP-N-acetylmuramoyl-L-alanyl-gamma-D-glutamyl-meso-2,6-diaminopimeloyl-D-alanyl-D-alanine:undecaprenyl-phosphate phospho-N-acetylmuramoyl-pentapeptide-transferase | UDP-N-acetylmuramoyl-L-alanyl-D-glutamyl-6-carboxy-L-lysyl-D-alanyl-D-alanine + ditrans,octacis-undecaprenyl phosphate <=> N-acetylmuramoyl-L-alanyl-D-glutamyl-meso-2,6-diaminopimelyl-D-alanyl-D-alanine-diphosphoundecaprenol + UMP(2-) | intracellular | 2.7.8.13 | Pnap_3420 or MetaCyc_GJ8X_3469_MONOMER | -
UDP-N-acetyl-D-glucosamine:undecaprenyl-diphospho-N-acetylmuramoyl-L-alanyl-gamma-D-glutamyl-meso-2,6-diaminopimeloyl-D-alanyl-D-alanine 4-beta-N-acetylglucosaminlytransferase | H(+) + N-acetylmuramoyl-L-alanyl-D-glutamyl-meso-2,6-diaminopimelyl-D-alanyl-D-alanine-diphosphoundecaprenyl-N-acetylglucosamine + UDP <=> N-acetylmuramoyl-L-alanyl-D-glutamyl-meso-2,6-diaminopimelyl-D-alanyl-D-alanine-diphosphoundecaprenol + UDP-N-acetyl-alpha-D-glucosamine(2-) | intracellular | 2.4.1.227 | Pnap_3417 or MetaCyc_GJ8X_3466_MONOMER | -
Phosphoenolpyruvate:UDP-N-acetyl-D-glucosamine 1-carboxyvinyl-transferase | UDP-N-acetyl-alpha-D-glucosamine(2-) + phosphoenolpyruvate <=> UDP-N-acetyl-3-O-(1-carboxylatovinyl)-alpha-D-glucosamine + phosphate | intracellular | 2.5.1.7 | Pnap_0694 or MetaCyc_GJ8X_701_MONOMER | -
UDP-N-acetyl-D-glucosamine:N-acetyl-alpha-D-muramyl(oyl-L-Ala-gamma-D-Glu-L-Lys-D-Ala-D-Ala)-diphosphoundecaprenol 4-beta-N-acetylglucosaminlytransferase | H(+) + undecaprenyldiphosphonato-N-acetyl-(N-acetylglucosaminyl)muramoyl-L-alanyl-gamma-D-glutamyl-L-lysyl-D-alanyl-D-alanine + UDP <=> undecaprenyldiphosphonato-N-acetylmuramoyl-L-alanyl-D-gamma-glutamyl-L-lysyl-D-alanyl-D-alanine + UDP-N-acetyl-alpha-D-glucosamine(2-) | intracellular | 2.4.1.227 | Pnap_3417 or MetaCyc_GJ8X_3466_MONOMER | -
ATP:undecaprenol phosphotransferase | H(+) + ADP + ditrans,octacis-undecaprenyl phosphate <=> ATP + di-trans,poly-cis-undecaprenol | intracellular | 2.7.1.66 | MetaCyc_GJ8X_1375_MONOMER | -

Genes: Pnap_3421, MetaCyc_GJ8X_3470_MONOMER, Pnap_3422, MetaCyc_GJ8X_3471_MONOMER, Pnap_3416, MetaCyc_GJ8X_3465_MONOMER, Pnap_3419, MetaCyc_GJ8X_3468_MONOMER, Pnap_3415, MetaCyc_GJ8X_3464_MONOMER, Pnap_0694, MetaCyc_GJ8X_701_MONOMER, Pnap_1081, MetaCyc_GJ8X_1095_MONOMER, Pnap_1356, Pnap_3417, MetaCyc_GJ8X_3466_MONOMER, Pnap_3420, MetaCyc_GJ8X_3469_MONOMER, MetaCyc_GJ8X_1375_MONOMER